One subsystem of Latilactobacillus_curvatus_ELA214060_testmultiplegenomes (TheMEMOLab/SalmonMicrobialGenomeAtlas_SMGA), a genome-scale metabolic model of Latilactobacillus curvatus: 4 reactions and 4 genes.

reaction | equation | compartment | EC | gene rule | PMID
glutamate racemase | D-Glutamate <=> L-glutamate | cytosol | 5.1.1.3 | Latilactobacillus_curvatus_ELA214060__testmultiplegenomes.RAST.CDS.161 | -
Glutamine Synthetase | ATP + L-glutamate + Ammonium => ADP + L-glutamine + H+ + phosphate | cytosol | 6.3.1.2 | Latilactobacillus_curvatus_ELA214060__testmultiplegenomes.RAST.CDS.572 | -
glutaminase | L-glutamine + H2O => L-glutamate + Ammonium | cytosol | 1.4.1.13, 1.4.7.1, 3.5.1.2 | Latilactobacillus_curvatus_ELA214060__testmultiplegenomes.RAST.CDS.462 or Latilactobacillus_curvatus_ELA214060__testmultiplegenomes.RAST.CDS.461 | -
glutamate dehydrogenase (NADP) | L-glutamate + H2O + NADP+ <=> 2-Oxoglutarate + H+ + NADPH + Ammonium | cytosol | 1.4.1.13, 1.4.1.3, 1.4.1.4 | - | -

Subsystem: Glutamate metabolism